EMBL GEMs Arcanobacterium haemolyticum DSM 20595: Membrane Lipid Metabolism
Organism: Arcanobacterium haemolyticum DSM 20595
10 reactions and 1 gene.
The model file names no subsystems; reactions are grouped by the subsystem or pathway that their identifiers have in BiGG, VMH, KEGG or MetaCyc, so a group may be only a fragment of its pathway.

reaction | equation | compartment | EC | gene rule | PMID
Acetyl-CoA carboxylase | Acetyl-CoA + ATP + Bicarbonate => ADP + H+ + Malonyl-CoA + Phosphate | cytosol | 6.4.1.2 | - | -
Acyl-CoA dehydrogenase (butanoyl-CoA) | Butanoyl-CoA + Flavin adenine dinucleotide oxidized <=> Crotonoyl-CoA + Flavin adenine dinucleotide reduced | cytosol | 1.3.99.3 | WP_013170556.1 | -
Acyl-CoA dehydrogenase (hexanoyl-CoA) | Flavin adenine dinucleotide oxidized + Hexanoyl-CoA (n-C6:0CoA) <=> Flavin adenine dinucleotide reduced + Trans-Hex-2-enoyl-CoA | cytosol | 1.3.99.3 | WP_013170556.1 | -
Acyl-CoA dehydrogenase (decanoyl-CoA) | Decanoyl-CoA (n-C10:0CoA) + Flavin adenine dinucleotide oxidized <=> Trans-Dec-2-enoyl-CoA + Flavin adenine dinucleotide reduced | cytosol | 1.3.99.3 | WP_013170556.1 | -
Acyl-CoA dehydrogenase (dodecanoyl-CoA) | Dodecanoyl-CoA (n-C12:0CoA) + Flavin adenine dinucleotide oxidized => Trans-Dodec-2-enoyl-CoA + Flavin adenine dinucleotide reduced | cytosol | 1.3.99.3 | WP_013170556.1 | -
3-hydroxyacyl-CoA dehydratase (3-hydroxydodecanoyl-CoA) | (S)-3-Hydroxydodecanoyl-CoA <=> Trans-Dodec-2-enoyl-CoA + H2O | cytosol | 4.2.1.74 | - | -
Acyl-CoA dehydrogenase (tetradecanoyl-CoA) | Flavin adenine dinucleotide oxidized + Tetradecanoyl-CoA (n-C14:0CoA) <=> Flavin adenine dinucleotide reduced + Trans-Tetradec-2-enoyl-CoA | cytosol | 1.3.99.3 | WP_013170556.1 | -
Acyl-CoA dehydrogenase (hexadecanoyl-CoA) | Flavin adenine dinucleotide oxidized + Palmitoyl-CoA (n-C16:0CoA) <=> Flavin adenine dinucleotide reduced + Trans-Hexadec-2-enoyl-CoA | cytosol | 1.3.99.3 | WP_013170556.1 | -
Acyl-CoA dehydrogenase (octadecanoyl-CoA) | Flavin adenine dinucleotide oxidized + Stearoyl-CoA (n-C18:0CoA) <=> Flavin adenine dinucleotide reduced + Trans-Octadec-2-enoyl-CoA | cytosol | - | WP_013170556.1 | -
3-hydroxyacyl-CoA dehydrogenase (3-oxododecanoyl-CoA) | 3-Oxododecanoyl-CoA + H+ + Nicotinamide adenine dinucleotide - reduced <=> (S)-3-Hydroxydodecanoyl-CoA + Nicotinamide adenine dinucleotide | cytosol | 1.1.1.35 | - | -